One subsystem of EMBL GEMs Ardenticatena maritima 110S, a genome-scale metabolic model of Ardenticatena maritima 110S: 6 reactions and 1 gene.
The model file names no subsystems; reactions are grouped by the subsystem or pathway that their identifiers have in BiGG, VMH, KEGG or MetaCyc, so a group may be only a fragment of its pathway.

- ATP + R Mevalonate → ADP + H+ + R 5 Phosphomevalonate in the cytosol. Mevalonate kinase  atp (EC 2.7.1.36), encoded by WP_054494046.1.
- ATP + R 5 Phosphomevalonate → ADP + R 5 Diphosphomevalonate in the cytosol. Phosphomevalonate kinase (EC 2.7.4.2), no gene assigned.
- ATP + R 5 Diphosphomevalonate → ADP + CO2 + Isopentenyl diphosphate + Phosphate in the cytosol. Diphosphomevalonate decarboxylase (EC 4.1.1.33), no gene assigned.
- CTP + R Mevalonate → CDP + H+ + R 5 Phosphomevalonate in the cytosol. Mevalonate kinase  ctp (EC 2.7.1.36), encoded by WP_054494046.1.
- GTP + R Mevalonate → GDP + H+ + R 5 Phosphomevalonate in the cytosol. Mevalonate kinase  gtp (EC 2.7.1.36), encoded by WP_054494046.1.
- UTP + R Mevalonate → H+ + UDP + R 5 Phosphomevalonate in the cytosol. Mevalonate kinase  utp (EC 2.7.1.36), encoded by WP_054494046.1.

Subsystem: Sterol Biosynthesis